MD3 (SystemsBioinformatics/pub-data): Central Metabolism
Organism: Pseudomonas putida KT2440
3 reactions and 4 genes.

- 3-Hydroxypropanal + H+ + NADH <=> 1,3-Propanediol + NAD+ in the cytosol. 1,3-propanediol dehydrogenase (EC 1.1.1.202), encoded by PP_2682 or PP_2803.
- R R 2 3 Butanediol + NAD+ <=> R Acetoin + H+ + NADH in the cytosol. R R  butanediol dehydrogenase (EC 1.1.1.4), encoded by PP_0552.
- Gamma-hydroxybutyrate + Succinyl-CoA <=> 4-Hydroxybutanoyl-CoA + Succinate in the cytosol. 3-oxoacid CoA-transferase (Succinyl-CoA: 4-hydroxybutanoate), encoded by PP_5266.

Genes: PP_2682, PP_2803, PP_0552, PP_5266